P3_B4 (Mvgnu/glyclact): Phosphonate and phosphinate metabolism
Organism: an organism or community that the file does not name
3 reactions and 2 genes.
The model file names no subsystems; reactions are grouped by the subsystem or pathway that their identifiers have in BiGG, VMH, KEGG or MetaCyc, so a group may be only a fragment of its pathway.

- 2-Aminoethylphosphonate + Pyruvate <-> L-Alanine + Phosphonoacetaldehyde + H+ in the cytosol. 2 aminoethylphosphonate pyruvate transaminase, encoded by IMMFLOJA_03422.
- NADH + O2 + Phosphonoacetaldehyde <-> H2O + NAD+ + Phosphonoacetate in the cytosol. Phosphonoaldehyde dehydrogenase   NADH, no gene assigned.
- H2O + Phosphonoacetate -> Acetate + Phosphate in the cytosol. Phosphonoacetate hydrolase, encoded by IMMFLOJA_05706.